Phenylalanine, tyrosine and tryptophan biosynthesis - Mycobacterium tuberculosis CDC1551
KEGG pathway mtc00400
Organism: Mycobacterium tuberculosis CDC1551 (Prokaryotes > Bacteria > Actinomycetota > Mycobacterium)
Projected from a reference pathway through KEGG orthologs, so not all of it need apply to this organism.
Class: Metabolism > Amino acid metabolism

## Shikimate pathway, phosphoenolpyruvate + erythrose-4P => chorismate (module M00022, partly present)
(1) Phosphoenolpyruvate + D-Erythrose 4-phosphate => 2-Dehydro-3-deoxy-D-arabino-heptonate 7-phosphate. Phosphoenolpyruvate + D-Erythrose 4-phosphate + H2O <=> 2-Dehydro-3-deoxy-D-arabino-heptonate 7-phosphate + Orthophosphate (R01826, EC 2.5.1.54). Catalysed by 3-deoxy-7-phosphoheptulonate synthase: MT2234.
(2) 2-Dehydro-3-deoxy-D-arabino-heptonate 7-phosphate => 3-Dehydroquinate. 2-Dehydro-3-deoxy-D-arabino-heptonate 7-phosphate <=> 3-Dehydroquinate + Orthophosphate (R03083, EC 4.2.3.4). Catalysed by 3-dehydroquinate synthase: aroB (MT2613).
(3) 3-Dehydroquinate <=> 3-Dehydroshikimate. 3-Dehydroquinate <=> 3-Dehydroshikimate + H2O (R03084, EC 4.2.1.10). Catalysed by 3-dehydroquinate dehydratase II: aroQ (MT2612).
(4) 3-Dehydroshikimate <=> Shikimate. Reaction R02413. No gene is listed for this step.
(5) Shikimate => Shikimate 3-phosphate. ATP + Shikimate <=> ADP + Shikimate 3-phosphate (R02412, EC 2.7.1.71). Catalysed by shikimate kinase: aroK (MT2614).
(6) Shikimate 3-phosphate <=> 5-O-(1-Carboxyvinyl)-3-phosphoshikimate. Phosphoenolpyruvate + Shikimate 3-phosphate <=> Orthophosphate + 5-O-(1-Carboxyvinyl)-3-phosphoshikimate (R03460, EC 2.5.1.19). Catalysed by 3-phosphoshikimate 1-carboxyvinyltransferase: aroA (MT3324).
(7) 5-O-(1-Carboxyvinyl)-3-phosphoshikimate => Chorismate. 5-O-(1-Carboxyvinyl)-3-phosphoshikimate <=> Chorismate + Orthophosphate (R01714, EC 4.2.3.5). Catalysed by chorismate synthase: aroC (MT2615).

## Tryptophan biosynthesis, chorismate => tryptophan (module M00023, partly present)
(1) Chorismate => Anthranilate. Chorismate + Ammonia <=> Anthranilate + Pyruvate + H2O (R00985, EC 4.1.3.27). Catalysed by anthranilate synthase component I: trpE (MT1644). Alternatively: Chorismate + L-Glutamine <=> Anthranilate + Pyruvate + L-Glutamate (R00986, EC 4.1.3.27). Catalysed by anthranilate synthase component I: trpE.
(2) Anthranilate <=> N-(5-Phospho-D-ribosyl)anthranilate. N-(5-Phospho-D-ribosyl)anthranilate + Diphosphate <=> Anthranilate + 5-Phospho-alpha-D-ribose 1-diphosphate (R01073, EC 2.4.2.18). Catalysed by anthranilate phosphoribosyltransferase: trpD (MT2248).
(3) N-(5-Phospho-D-ribosyl)anthranilate <=> 1-(2-Carboxyphenylamino)-1-deoxy-D-ribulose 5-phosphate (R03509, EC 5.3.1.24). Catalysed by phosphoribosyl isomerase A: hisA (MT1639).
(4) 1-(2-Carboxyphenylamino)-1-deoxy-D-ribulose 5-phosphate <=> Indoleglycerol phosphate. 1-(2-Carboxyphenylamino)-1-deoxy-D-ribulose 5-phosphate <=> Indoleglycerol phosphate + CO2 + H2O (R03508, EC 4.1.1.48). Catalysed by indole-3-glycerol phosphate synthase: trpC (MT1646).
(5) Indoleglycerol phosphate <=> L-Tryptophan. L-Serine + Indoleglycerol phosphate <=> L-Tryptophan + D-Glyceraldehyde 3-phosphate + H2O (R02722, EC 4.2.1.20). Catalysed by tryptophan synthase alpha chain: trpA (MT1648); tryptophan synthase beta chain: trpB (MT1647).

## Phenylalanine biosynthesis, chorismate => phenylpyruvate => phenylalanine (module M00024, partly present)
(1) Chorismate <=> Prephenate (R01715, EC 5.4.99.5). Catalysed by chorismate mutase: MT0975, MT1933.
(2) Prephenate => Phenylpyruvate. Prephenate <=> Phenylpyruvate + H2O + CO2 (R01373, EC 4.2.1.51). Catalysed by prephenate dehydratase: pheA (MT3946).
(3) Phenylpyruvate <=> L-Phenylalanine. L-Phenylalanine + 2-Oxoglutarate <=> Phenylpyruvate + L-Glutamate (R00694, EC 2.6.1.9). Catalysed by histidinol-phosphate aminotransferase: hisC-1 (MT1636), hisC-2 (MT2290), hisC-3 (MT3881).

## Tyrosine biosynthesis, chorismate => HPP => tyrosine (module M00025, partly present)
(1) Chorismate <=> Prephenate. Reaction R01715 (MT0975, MT1933), as in step 1 of module M00024.
(2) Prephenate <=> 3-(4-Hydroxyphenyl)pyruvate. Prephenate + NAD+ <=> 3-(4-Hydroxyphenyl)pyruvate + CO2 + NADH + H+ (R01728, EC 1.3.1.12). Catalysed by prephenate dehydrogenase: tyrA (MT3861).
(3) 3-(4-Hydroxyphenyl)pyruvate <=> L-Tyrosine. L-Tyrosine + 2-Oxoglutarate <=> 3-(4-Hydroxyphenyl)pyruvate + L-Glutamate (R00734, EC 2.6.1.9). Catalysed by histidinol-phosphate aminotransferase: hisC-1, hisC-2, hisC-3.

## Further reactions
L-Arogenate => L-Phenylalanine. L-Arogenate <=> L-Phenylalanine + H2O + CO2 (R00691, EC 4.2.1.51). Catalysed by prephenate dehydratase: pheA.
Indoleglycerol phosphate <=> Indole. Indoleglycerol phosphate <=> Indole + D-Glyceraldehyde 3-phosphate (R02340, EC 4.2.1.20). Catalysed by tryptophan synthase alpha chain: trpA; tryptophan synthase beta chain: trpB.
Indole => L-Tryptophan. L-Serine + Indole <=> L-Tryptophan + H2O (R00674, EC 4.2.1.20). Catalysed by tryptophan synthase alpha chain: trpA; tryptophan synthase beta chain: trpB.
